A KEGG organism pathway
Organism: Pedobacter sp. WC2423 (Prokaryotes > Bacteria > Bacteroidota > Pedobacter)
Genes are placed on KEGG's reference pathway by orthology. The organism may not use every step.
Only part of this genome's gene assignments is listed here.

Reaction sequence 1 (genes listed for only part of it)
1) Pyruvate => (R)-2-Methylmalate. Reaction R07399.
2) (R)-2-Methylmalate <=> 2-Methylmaleate. (R)-2-Methylmalate <=> 2-Methylmaleate + H2O (R03896, EC 4.2.1.35). Catalysed by 3-isopropylmalate/(R)-2-methylmalate dehydratase large subunit: leuC (AB3G38_12785); 3-isopropylmalate/(R)-2-methylmalate dehydratase small subunit: leuD (AB3G38_12790).
3) 2-Methylmaleate <=> D-erythro-3-Methylmalate. 2-Methylmaleate + H2O <=> D-erythro-3-Methylmalate (R03898, EC 4.2.1.35). Catalysed by 3-isopropylmalate/(R)-2-methylmalate dehydratase large subunit: leuC; 3-isopropylmalate/(R)-2-methylmalate dehydratase small subunit: leuD.
4) D-erythro-3-Methylmalate <=> 2-Oxobutanoate. 2-Oxobutanoate + CO2 + NADH + H+ <=> D-erythro-3-Methylmalate + NAD+ (R00994, EC 1.1.1.85). Catalysed by 3-isopropylmalate dehydrogenase: leuB (AB3G38_12800).

Further reactions
* Pyruvate => (S)-2-Acetolactate. (S)-2-Acetolactate + CO2 <=> 2 Pyruvate (R00226, EC 2.2.1.6). Catalysed by acetolactate synthase I/II/III large subunit: ilvB (AB3G38_12770); acetolactate synthase I/III small subunit: ilvN (AB3G38_12775).
* (S)-2-Acetolactate => (R)-Acetoin. (S)-2-Acetolactate <=> (R)-Acetoin + CO2 (R02948, EC 4.1.1.5). Catalysed by acetolactate decarboxylase: AB3G38_22695.
* Itaconate <=> Itaconyl-CoA. ATP + Itaconate + CoA <=> ADP + Orthophosphate + Itaconyl-CoA (R02404, EC 6.2.1.5). Catalysed by succinyl-CoA synthetase alpha subunit: sucD (AB3G38_19840); succinyl-CoA synthetase beta subunit: sucC (AB3G38_10870).

The pathway described above: C5-Branched dibasic acid metabolism - Pedobacter sp. WC2423
KEGG pathway pedo00660
Class: Metabolism > Carbohydrate metabolism
